SRR9220474.asm1 (Gibbons-Lab/2021_microbiome_course_data): Reactions with no subsystem
Organism: an organism or community that the file does not name
46 reactions and 29 genes.

reaction | equation | compartment | EC | gene rule | PMID
AALDH: Aryl alcohol dehydrogenase | Nicotinamide adenine dinucleotide - reduced + Phenylacetaldehyde <=> Nicotinamide adenine dinucleotide + Phenylethyl alcohol | cytosol | - | k141_27_188 | -
ADPDS: Acetyl diaminopimelate deacetylase | N6 Acetyl LL 2 6 diaminoheptanedioate + H2O + H+ => LL-2,6-Diaminoheptanedioate + Acetate | cytosol | - | k141_25_20 | -
METB2: Metb1 (rev) | O Acetyl L homoserine + L-Cysteine <=> Acetate + L-Cystathionine + H+ | cytosol | - | k141_26_288 | -
AHMMPS2: Phosphomethylpyrimidine synthase | 5-amino-1-(5-phospho-D-ribosyl)imidazole + S-Adenosyl-L-methionine => 4-Amino-2-methyl-5-phosphomethylpyrimidine + Carbon monoxide + 5'-Deoxyadenosine + Formate + H+ + L-Methionine | cytosol | - | k141_27_230 | -
AHMMPDPT: 4-amino-5-hydroxymethyl-2-methylpyrimidine 5-phosphotransferase (ATP) | 4-Amino-2-methyl-5-phosphomethylpyrimidine + ATP => 2-Methyl-4-amino-5-hydroxymethylpyrimidine diphosphate + ADP + H+ | cytosol | - | - | -
Growth: Biomass reaction | 0.000223 10-Formyltetrahydrofolate + 0.513689 L-Alanine + 0.000223 S-Adenosyl-L-methionine + 0.295792 L-Arginine + 0.241055 L-Asparagine + 0.241055 L-Aspartate + 54.1248 ATP + 0.005205 Calcium + 0.005205 Chloride + 0.000576 Coenzyme A + 0.0001 Co2+ + 0.133508 CTP + 0.000709 Copper + 0.09158 L-Cysteine + 0.026166 DATP + 0.027017 DCTP + 0.027017 DGTP + 0.026166 DTTP + 0.000223 Flavin adenine dinucleotide oxidized + 0.006715 Fe2+ + 0.007808 Iron (Fe3+) + 0.26316 L-Glutamine + 0.26316 L-Glutamate + 0.612638 Glycine + 0.215096 GTP + 48.6015 H2O + 0.094738 L-Histidine + 0.290529 L-Isoleucine + 0.195193 Potassium + 0.450531 L-Leucine + 0.343161 L-Lysine + 0.153686 L-Methionine + 0.008675 Magnesium + 0.000223 5,10-Methylenetetrahydrofolate + 0.000691 Manganese + 0.0001 Menaquinol 8 + 0.001831 Nicotinamide adenine dinucleotide + 0.000447 Nicotinamide adenine dinucleotide phosphate + 0.185265 L-Phenylalanine + 0.221055 L-Proline + 0.000223 Pyridoxal 5'-phosphate + 0.000223 Riboflavin C17H20N4O6 + 0.215792 L-Serine + 0.004338 Sulfate + 0.000223 5,6,7,8-Tetrahydrofolate + 0.000223 Thiamine diphosphate + 0.253687 L-Threonine + 0.056843 L-Tryptophan + 0.137896 L-Tyrosine + 0.1 Undecaprenyl-diphospho-N-acetylmuramoyl-(N-acetylglucosamine)-L-ala-D-glu-meso-2,6-diaminopimeloyl-D-ala-D-ala + 0.144104 UTP + 0.423162 L-Valine + 0.000341 Zinc => 53.95 ADP + 53.95 H+ + 53.9457 Phosphate + 0.773903 Diphosphate | cytosol | - | - | -
AIRCra: Phosphoribosylaminoimidazole carboxylase | 5-amino-1-(5-phospho-D-ribosyl)imidazole + ATP + CO2 + H2O => 5-Carboxyamino-1-(5-phospho-D-ribosyl)imidazole + ADP + 2 H+ + Phosphate | cytosol | - | k141_26_276 | -
AIRCrb: Phosphoribosylaminoimidazole carboxymutase | 5-Carboxyamino-1-(5-phospho-D-ribosyl)imidazole => 5-amino-1-(5-phospho-D-ribosyl)imidazole-4-carboxylate | cytosol | - | k141_26_277 | -
ANSN: Anthranilate synthase (NH3) | Chorismate + Ammonia => Anthranilate + H2O + Pyruvate | cytosol | - | k141_27_108 and k141_7_36 | -
ACLSa_1: Pyruvate acetaldehydetransferase (decarboxylating) | 2 H+ + Pyruvate + Thiamine diphosphate => 2-(alpha-Hydroxyethyl)thiamine diphosphate + CO2 | cytosol | - | k141_21_62 and k141_21_63 | -
ACHBS2: 2-aceto-2-hydroxybutanoate synthase | 2-(alpha-Hydroxyethyl)thiamine diphosphate + 2-Oxobutanoate => (S)-2-Aceto-2-hydroxybutanoate + H+ + Thiamine diphosphate | cytosol | - | k141_21_62 and k141_21_63 | -
PDC | 2-(alpha-Hydroxyethyl)thiamine diphosphate <=> Acetaldehyde + Thiamine diphosphate | cytosol | - | - | -
ACLSb_1: Acetolactate synthase | 2-(alpha-Hydroxyethyl)thiamine diphosphate + Pyruvate => (S)-2-Acetolactate + H+ + Thiamine diphosphate | cytosol | - | k141_21_62 and k141_21_63 | -
ASNN_1: L-asparaginase | L-Asparagine + H2O => L-Aspartate + H+ + Ammonia | cytosol | - | k141_25_211 | -
CTPS1_2: CTP synthase (NH3) | ATP + Ammonia + UTP => ADP + CTP + H+ + Phosphate | cytosol | - | k141_26_55 | -
CYSLY3: Cysteine lyase (nadph) | L-Cysteine + H+ + Nicotinamide adenine dinucleotide phosphate - reduced => L-Alanine + Hydrogen sulfide + Nicotinamide adenine dinucleotide phosphate | cytosol | - | k141_26_50 | -
DHPPDA_2: Diaminohydroxyphosphoribosylaminopyrimidine deaminase | 2 5 Diamino 6 hydroxy 4 5 phosphoribosylamino pyrimidine + H2O => 5-Amino-6-(5'-phosphoribosylamino)uracil + Ammonia | cytosol | - | k141_21_273 | -
FGFT | N2-Formyl-N1-(5-phospho-D-ribosyl)glycinamide + 2 H+ + 5,6,7,8-Tetrahydrofolate => N1-(5-Phospho-D-ribosyl)glycinamide + H2O + 5,10-Methenyltetrahydrofolate | cytosol | - | k141_26_260 | -
FLDR: Flavodoxin reductase (NADPH) | Flavodoxin (oxidized) - obsolete + H+ + Nicotinamide adenine dinucleotide phosphate - reduced => Flavodoxin (reduced) - obsolete + Nicotinamide adenine dinucleotide phosphate | cytosol | 1.19.1.1 | - | -
GALM: Aldose 1 epimerase | D-Galactose <=> Alpha D galactose | cytosol | - | - | -
GALK2: Galactokinase | Alpha D galactose + ATP => ADP + Alpha-D-Galactose 1-phosphate + H+ | cytosol | - | k141_3_20 | -
GLNS_1: Glutamine synthetase | ATP + L-Glutamate + Ammonia => ADP + L-Glutamine + Phosphate | cytosol | - | k141_27_39 | -
GLUTRS_2: Glutamyl tRNA synthetase | ATP + L-Glutamate + TRNA (Glu) => AMP + L-Glutamyl-tRNA(Glu) + Diphosphate | cytosol | - | k141_21_22 | -
GOX: Glycine oxidase | Glycine + H2O + O2 => Glyoxylate + Hydrogen peroxide + H+ + Ammonia | cytosol | - | k141_9_7 | -
GRXR: Glutaredoxin reductase | Glutaredoxin (oxidized) + 2 Reduced glutathione => Glutaredoxin (reduced) + Oxidized glutathione | cytosol | 1.8.4.2 | - | -
H2CO3D2: Carboxylic acid dissociation | H+ + Bicarbonate <=> Carbonic acid | cytosol | - | none (spontaneous) | -
HISTDa_1: Histidinol dehydrogenase | L-Histidinol + Nicotinamide adenine dinucleotide => 2 H+ + L-Histidinal + Nicotinamide adenine dinucleotide - reduced | cytosol | - | k141_25_161 | -
HISTDb_1: Histidinal dehydrogenase | H2O + L-Histidinal + Nicotinamide adenine dinucleotide => H+ + L-Histidine + Nicotinamide adenine dinucleotide - reduced | cytosol | - | k141_25_161 | -
HMBS_1: Hydroxymethylbilane synthase | H2O + 4 Porphobilinogen => 4 H+ + Hydroxymethylbilane + 4 Ammonia | cytosol | - | - | -
MECDPDH3_syn: 2C-methyl-D-erythritol 2,4 cyclodiphosphate dehydratase (FRDX) | 2-C-methyl-D-erythritol 2,4-cyclodiphosphate + 2 Reduced ferredoxin + H+ => 2 Oxidized ferredoxin + 1-hydroxy-2-methyl-2-(E)-butenyl 4-diphosphate + H2O | cytosol | - | k141_25_196 | -
NADHPO: NADH peroxidase | Hydrogen peroxide + H+ + Nicotinamide adenine dinucleotide - reduced => 2 H2O + Nicotinamide adenine dinucleotide | cytosol | 1.11.1.1 | k141_14_1 or (k141_14_1 and k141_14_2) | -
PREN: Prenyl transferase | Farnesyl diphosphate + 4 Isopentenyl diphosphate => All-trans-Heptaprenyl diphosphate + 4 Diphosphate | cytosol | - | k141_25_49 | -
THRD_L_1: L-threonine deaminase | L-Threonine => 2-Oxobutanoate + H+ + Ammonia | cytosol | - | k141_8_4 | -
TRPS3_1: Tryptophan synthase | C'-(3-Indolyl)-glycerol 3-phosphate => Glyceraldehyde 3-phosphate + Indole | cytosol | - | k141_27_109 and k141_27_110 | -
TRPS2_1: Tryptophan synthase | Indole + L-Serine <=> H2O + L-Tryptophan | cytosol | - | k141_27_109 and k141_27_110 | -
araphe3: Aromatic amino acid aminotransferase phenylalanine | Indolepyruvate + L-Phenylalanine <=> Phenylpyruvate + L-Tryptophan | cytosol | - | k141_14_13 | -
araphe1: Aromatic amino acid aminotransferase phenylalanine | 4-Methyl-2-oxopentanoate + L-Phenylalanine <=> L-Leucine + Phenylpyruvate | cytosol | - | k141_14_13 | -
aratry1: Aromatic amino acid aminotransferase tryptophan | 4-Methyl-2-oxopentanoate + L-Tryptophan <=> Indolepyruvate + L-Leucine | cytosol | - | k141_14_13 | -
aratry2: Aromatic amino acid aminotransferase tryptophan | (S)-3-Methyl-2-oxopentanoate + L-Tryptophan <=> L-Isoleucine + Indolepyruvate | cytosol | - | k141_14_13 | -
araphe2: Aromatic amino acid aminotransferase phenylalanine | (S)-3-Methyl-2-oxopentanoate + L-Phenylalanine <=> L-Isoleucine + Phenylpyruvate | cytosol | - | k141_14_13 | -
aratyr2: Aromatic amino acid aminotransferase tyrosine | (S)-3-Methyl-2-oxopentanoate + L-Tyrosine <=> 3-(4-Hydroxyphenyl)pyruvate + L-Isoleucine | cytosol | - | k141_14_13 | -
aratyr1: Aromatic amino acid aminotransferase tyrosine | 4-Methyl-2-oxopentanoate + L-Tyrosine <=> 3-(4-Hydroxyphenyl)pyruvate + L-Leucine | cytosol | - | k141_14_13 | -
aratyr3: Aromatic amino acid aminotransferase tyrosine | Phenylpyruvate + L-Tyrosine <=> 3-(4-Hydroxyphenyl)pyruvate + L-Phenylalanine | cytosol | - | k141_14_13 | -
aratyr4: Aromatic amino acid aminotransferase tyrosine | Indolepyruvate + L-Tyrosine <=> 3-(4-Hydroxyphenyl)pyruvate + L-Tryptophan | cytosol | - | k141_14_13 | -
PHEOR: L-phenylalanine oxidoreductase (decarboxylating) | O2 + L-Phenylalanine => CO2 + H2O + 2 Phenylacetamide | cytosol | - | - | -
AMID2_1: Amidase | H2O + 2 Phenylacetamide => H+ + Ammonia + Phenylacetic acid | cytosol | - | k141_29_21 | -